Fatty acid elongation in Peptoniphilus timonensis JC401
Subsystem of 1095770.3 (emmamglass/ProbioticsAndWomensHealth), a genome-scale metabolic model of Peptoniphilus timonensis JC401. It holds 7 reactions and 2 genes.
The model file names no subsystems; reactions are grouped by the subsystem or pathway that their identifiers have in BiGG, VMH, KEGG or MetaCyc, so a group may be only a fragment of its pathway.
Identifiers like phar:NCTC13077_00445 are KEGG genes, often of other species, which seem to stand in for this genome's matching genes.

1. Acetyl-Coa C-Acyltransferase, Putative / 3-Ketoacyl-Coa Thiolase, Putative, EC 2.3.1.16, 2.3.1.9
   Acetyl-CoA + Butyryl-CoA ⇌ 3-Oxohexanoyl-CoA + CoA  (cytosol)
   Genes: phar:NCTC13077_00445

2. Enoyl-Coa Hydratase (C8:0), EC 4.2.1.17, 4.2.1.74
   (S)-Hydroxyoctanoyl-CoA ⇌ (2E)-Octenoyl-CoA + H2O  (cytosol)
   Genes: pspg:AK823_06965

3. Enoyl-Coa Hydratase (C6:0), EC 4.2.1.-, 4.2.1.17, 4.2.1.74
   (S)-Hydroxyhexanoyl-CoA ⇌ H2O + (2E)-Hexenoyl-CoA  (cytosol)
   Genes: pspg:AK823_06965

4. Enoyl-Coa Hydratase (C14:0), EC 4.2.1.17, 4.2.1.74
   (S)-3-Hydroxytetradecanoyl-CoA ⇌ (2E)-Tetradecenoyl-CoA + H2O  (cytosol)
   Genes: pspg:AK823_06965

5. Enoyl-Coa Hydratase (C12:0), EC 4.2.1.17, 4.2.1.74
   (S)-3-Hydroxydodecanoyl-CoA ⇌ (2E)-Dodecenoyl-CoA + H2O  (cytosol)
   Genes: pspg:AK823_06965

6. Enoyl-Coa Hydratase (C10:0), EC 4.2.1.17, 4.2.1.74
   (S)-Hydroxydecanoyl-CoA ⇌ (2E)-Decenoyl-CoA + H2O  (cytosol)
   Genes: pspg:AK823_06965

7. Enoyl-Coa Hydratase (C16:0), EC 4.2.1.17, 4.2.1.74
   (S)-3-Hydroxyhexadecanoyl-CoA ⇌ (2E)-Hexadecenoyl-CoA + H2O  (cytosol)
   Genes: pspg:AK823_06965